Pathway: Glyoxylate and dicarboxylate metabolism - Xenorhabdus bovienii SS-2004
KEGG pathway xbo00630
Organism: Xenorhabdus bovienii SS-2004 (Prokaryotes > Bacteria > Enterobacteria > Xenorhabdus)
Genes are placed on KEGG's reference pathway by orthology. The organism may not use every step.
Class: Metabolism > Carbohydrate metabolism

[Glyoxylate cycle (module M00012, complete in this genome)]
1) Acetyl-CoA + Oxaloacetate <=> Citrate. Citrate + CoA <=> Acetyl-CoA + H2O + Oxaloacetate (R00351, EC 2.3.3.1). Catalysed by citrate synthase: gltA (XBJ1_1062).
2) Citrate <=> cis-Aconitate. Citrate <=> cis-Aconitate + H2O (R01325, EC 4.2.1.3). Catalysed by aconitate hydratase: acnA (XBJ1_2292); aconitate hydratase 2 / 2-methylisocitrate dehydratase: acnB (XBJ1_3452).
3) cis-Aconitate <=> Isocitrate. Isocitrate <=> cis-Aconitate + H2O (R01900, EC 4.2.1.3). Catalysed by aconitate hydratase: acnA; aconitate hydratase 2 / 2-methylisocitrate dehydratase: acnB.
4) Isocitrate => Glyoxylate. Isocitrate <=> Succinate + Glyoxylate (R00479, EC 4.1.3.1). Catalysed by isocitrate/methylisocitrate lyase: aceA (XBJ1_4008).
5) Acetyl-CoA + Glyoxylate <=> (S)-Malate. (S)-Malate + CoA <=> Acetyl-CoA + H2O + Glyoxylate (R00472, EC 2.3.3.9). Catalysed by malate synthase: aceB (XBJ1_4009).
6) (S)-Malate <=> Oxaloacetate. (S)-Malate + NAD+ <=> Oxaloacetate + NADH + H+ (R00342, EC 1.1.1.37). Catalysed by malate dehydrogenase: mdh (XBJ1_0349).

[Further reactions]
Propanoyl-CoA => (S)-Methylmalonyl-CoA. ATP + Propanoyl-CoA + HCO3- <=> ADP + Orthophosphate + (S)-Methylmalonyl-CoA (R01859, EC 6.4.1.3). Catalysed by acetyl-CoA/propionyl-CoA/long-chain acyl-CoA carboxylase, biotin carboxylase, biotin carboxyl carrier protein: accA (XBJ1_0532).
2-Phosphoglycolate => Glycolate. 2-Phosphoglycolate + H2O <=> Glycolate + Orthophosphate (R01334, EC 3.1.3.18). Catalysed by phosphoglycolate phosphatase: gph (XBJ1_0053).
Glycine => L-Serine. 5,10-Methylenetetrahydrofolate + Glycine + H2O <=> Tetrahydrofolate + L-Serine (R00945, EC 2.1.2.1). Catalysed by glycine hydroxymethyltransferase: glyA (XBJ1_3033).
Hydroxypyruvate => D-Glycerate. D-Glycerate + NAD+ <=> Hydroxypyruvate + NADH + H+ (R01388, EC 1.1.1.81). Catalysed by glyoxylate/hydroxypyruvate reductase: ghrA (XBJ1_2213).
Hydroxypyruvate => D-Glycerate. D-Glycerate + NADP+ <=> Hydroxypyruvate + NADPH + H+ (R01392, EC 1.1.1.79, 1.1.1.81). Catalysed by glyoxylate/hydroxypyruvate reductase: ghrA.
Glycine => Ammonia. Glycine + Tetrahydrofolate + NAD+ <=> 5,10-Methylenetetrahydrofolate + Ammonia + CO2 + NADH + H+ (R01221, EC 1.4.1.27). Catalysed by glycine cleavage system P protein (glycine dehydrogenase): gcvP (XBJ1_3434); dihydrolipoyl dehydrogenase: lpd (XBJ1_3453); glycine cleavage system T protein (aminomethyltransferase): gcvT (XBJ1_3436); glycine cleavage system H protein: gcvH (XBJ1_3435).
Glycolate <=> Glyoxylate. Glycolate + NADP+ <=> Glyoxylate + NADPH + H+ (R00465, EC 1.1.1.79). Catalysed by glyoxylate/hydroxypyruvate reductase: ghrA.
L-Glutamate => L-Glutamine. ATP + L-Glutamate + Ammonia <=> ADP + Orthophosphate + L-Glutamine (R00253, EC 6.3.1.2). Catalysed by glutamine synthetase: glnA (XBJ1_0211).
D-Glycerate => 2-Phospho-D-glycerate. D-Glycerate + ATP <=> 2-Phospho-D-glycerate + ADP (R08572, EC 2.7.1.165). Catalysed by glycerate 2-kinase: garK (XBJ1_0557).
Acetate => Acetyl-CoA. ATP + Acetate + CoA <=> AMP + Diphosphate + Acetyl-CoA (R00235, EC 6.2.1.1). Catalysed by acetyl-CoA synthetase: acs (XBJ1_0050).
4-Hydroxy-2-oxoglutarate <=> Pyruvate + Glyoxylate (R00470, EC 4.1.3.42). Catalysed by 2-dehydro-3-deoxyphosphogluconate aldolase / (4S)-4-hydroxy-2-oxoglutarate aldolase: eda (XBJ1_4005).
N-Formylderivatives => Formate. 10-Formyltetrahydrofolate + H2O <=> Formate + Tetrahydrofolate (R00944, EC 3.5.1.10). Catalysed by formyltetrahydrofolate deformylase: purU (XBJ1_2438).

[Modules complete in this genome]
Glyoxylate cycle (M00012)
Glycine cleavage system (M00621)
